One subsystem of Carnobacterium_maltaromaticum_A40_bc84__testmultiplegenomes.RAST.fbamodel (TheMEMOLab/SalmonMicrobialGenomeAtlas_SMGA), a genome-scale metabolic model of Carnobacterium maltaromaticum: 3 reactions and 2 genes.
The model file names no subsystems; reactions are grouped by the subsystem or pathway that their identifiers have in BiGG, VMH, KEGG or MetaCyc, so a group may be only a fragment of its pathway.

reaction | equation | compartment | EC | gene rule | PMID
UDP-N-acetylmuramate:L-alanine ligase (ADP-forming) | ATP + L-Alanine + UDP-MurNAc -> ADP + Phosphate + H+ + UDP-N-acetylmuramoyl-L-alanine | cytosol_0 | 6.3.2.8 | Carnobacterium_maltaromaticum_A40_bc84__testmultiplegenomes.RAST.CDS.1307 | -
UDP-N-acetylmuramoyl-L-alanine:D-glutamate ligase(ADP-forming) | UDP-N-acetylmuramoyl-L-alanine + ATP + D-Glutamate -> UDP-N-acetylmuramoyl-L-alanyl-D-glutamate + Phosphate + H+ + ADP | cytosol_0 | 6.3.2.9 | unknown gene | -
glutamate racemase | L-Glutamate <-> D-Glutamate | cytosol_0 | 5.1.1.3 | Carnobacterium_maltaromaticum_A40_bc84__testmultiplegenomes.RAST.CDS.2500 | -

Subsystem: D-Glutamine and D-glutamate metabolism